One subsystem of bin_16_metaspades (gzampieri/coco_paper), a genome-scale metabolic model of an organism or community that the file does not name: 9 reactions and 4 genes.
The model file names no subsystems; reactions are grouped by the subsystem or pathway that their identifiers have in BiGG, VMH, KEGG or MetaCyc, so a group may be only a fragment of its pathway.

1. Murein D,D-carboxypeptidase (murein5p3p) (periplasm), EC 3.4.16.4
   H2O + Two linked disacharide pentapeptide and tripeptide murein units (uncrosslinked, middle of chain) -> D-Alanine + Two linked disacharide tetrapeptide and tripeptide murein units (uncrosslinked, middle of chain)  (periplasm)

2. Murein polymerizing transglycosylase
   2 Undecaprenyl-diphospho-N-acetylmuramoyl-(N-acetylglucosamine)-L-ala-D-glu-meso-2,6-diaminopimeloyl-D-ala-D-ala [cytosol] -> 2 H+ [cytosol] + 2 Undecaprenyl diphosphate [cytosol] + Two linked disacharide pentapeptide murein units (uncrosslinked, middle of chain) [periplasm]
   Genes: bin_16_metaspades__1_73 or bin_16_metaspades__5_25 or bin_16_metaspades__6_15 or (bin_16_metaspades__1_73 and bin_16_metaspades__5_25)

3. Murein crosslinking transpeptidase 1A:(A2pm->D-ala) (periplasm)
   Two linked disacharide pentapeptide murein units (uncrosslinked, middle of chain) -> D-Alanine + Two disacharide linked murein units, pentapeptide crosslinked tetrapeptide (A2pm->D-ala) (middle of chain)  (periplasm)
   Genes: bin_16_metaspades__1_73 or bin_16_metaspades__3_70

4. Murein D,D-carboxypeptidase (murein5px4p) (periplasm), EC 3.4.16.4
   H2O + Two disacharide linked murein units, pentapeptide crosslinked tetrapeptide (A2pm->D-ala) (middle of chain) -> D-Alanine + Two disacharide linked murein units, tetrapeptide corsslinked tetrapeptide (A2pm->D-ala) (middle of chain)  (periplasm)

5. Murein crosslinking transpeptidase 1B:(A2pm->A2pm) (periplasm)
   Two linked disacharide pentapeptide murein units (uncrosslinked, middle of chain) -> D-Alanyl-D-alanine + Two disacharide linked murein units, pentapeptide corsslinked tripeptide (A2pm->A2pm) (middle of chain)  (periplasm)
   Genes: bin_16_metaspades__1_73 or bin_16_metaspades__3_70

6. Murein L,D-carboxypeptidase (murein5px3p) (periplasm), EC 3.4.17.13
   H2O + Two disacharide linked murein units, pentapeptide corsslinked tripeptide (A2pm->A2pm) (middle of chain) -> D-Alanyl-D-alanine + Two disacharide linked murein units, tripeptide crosslinked tripeptide (A2pm->A2pm) (middle of chain)  (periplasm)

7. Murein polymerizing transglycosylase 2 (three linked units)
   Undecaprenyl-diphospho-N-acetylmuramoyl-(N-acetylglucosamine)-L-ala-D-glu-meso-2,6-diaminopimeloyl-D-ala-D-ala [cytosol] + Two linked disacharide pentapeptide murein units (uncrosslinked, middle of chain) [periplasm] -> H+ [cytosol] + Undecaprenyl diphosphate [cytosol] + Three linked disacharide pentapeptide murein units (uncrosslinked, middle of chain) [periplasm]
   Genes: bin_16_metaspades__1_73 or bin_16_metaspades__5_25 or (bin_16_metaspades__1_73 and bin_16_metaspades__5_25)

8. Murein crosslinking transpeptidase 1A:(A2pm->D-ala) (periplasm)
   Three linked disacharide pentapeptide murein units (uncrosslinked, middle of chain) -> 2 D-Alanine + Three disacharide linked murein units (pentapeptide crosslinked tetrapeptide (A2pm->D-ala) tetrapeptide corsslinked tetrapeptide (A2pm->D-ala)) (middle of chain)  (periplasm)
   Genes: bin_16_metaspades__1_73 or bin_16_metaspades__3_70

9. Murein D,D-carboxypeptidase (murein5px4px4p) (periplasm), EC 3.4.16.4
   H2O + Three disacharide linked murein units (pentapeptide crosslinked tetrapeptide (A2pm->D-ala) tetrapeptide corsslinked tetrapeptide (A2pm->D-ala)) (middle of chain) -> D-Alanine + Three disacharide linked murein units (tetrapeptide crosslinked tetrapeptide (A2pm->D-ala) & tetrapeptide corsslinked tetrapeptide (A2pm->D-ala)) (middle of chain)  (periplasm)

Subsystem: Murein Biosynthesis